AGORA2 Staphylococcus aureus D30: Tetrahydrobiopterin metabolism
Organism: Staphylococcus aureus D30
3 reactions and 2 genes.

- 6,7-dihydrobiopterin + proton + Nicotinamide adenine dinucleotide - reduced -> Nicotinamide adenine dinucleotide + 5,6,7,8-tetrahydrobiopterin in the cytosol. 6, 7-Dihydropteridine Reductase (EC 1.5.1.34), encoded by SAD30_RS15325.
- GTP + Water -> 7,8-dihydroneopterin 3-triphosphate(4-) + Formate + proton in the cytosol. GTP Cyclohydrolase I (EC 3.5.4.16), encoded by 455227.3.1695_2.peg.
- 6,7-dihydrobiopterin + proton + Nicotinamide adenine dinucleotide phosphate - reduced -> Nicotinamide adenine dinucleotide phosphate + 5,6,7,8-tetrahydrobiopterin in the cytosol. NADPH:6, 7-Dihydropteridine Oxidoreductase Ec:1.5.1.34, encoded by SAD30_RS15325.

Genes: SAD30_RS15325, 455227.3.1695_2.peg